1950477.0 (lanl/friendlyNets): Citrate cycle (TCA cycle)
Organism: Bacteroidales bacterium UBA3289
8 reactions and 9 genes.
The model file names no subsystems; reactions are grouped by the subsystem or pathway that their identifiers have in BiGG, VMH, KEGG or MetaCyc, so a group may be only a fragment of its pathway.

- L-Malate + NAD <-> NADH + Oxaloacetate + H+ in the cytosol. (S)-malate:NAD+ oxidoreductase (EC 1.1.1.299, 1.1.1.37), encoded by MDA3822586.1.
- H2O + Acetyl-CoA + Oxaloacetate -> CoA + H+ + Citrate in the cytosol. acetyl-CoA:oxaloacetate C-acetyltransferase (thioester-hydrolysing) (EC 2.3.3.1, 2.3.3.16, 2.3.3.3), encoded by MDA3821017.1 or MDA3821109.1.
- Citrate <-> H2O + cis-Aconitate in the cytosol. citrate hydro-lyase (cis-aconitate-forming) (EC 4.2.1.3, 4.2.1.4), encoded by MDA3821240.1 or MDA3823252.1.
- Isocitrate <-> cis-Aconitate + H2O in the cytosol. isocitrate hydro-lyase (cis-aconitate-forming) (EC 4.2.1.3), encoded by MDA3821240.1 or MDA3823252.1.
- ATP + CoA + Succinate -> Succinyl-CoA + ADP + Phosphate in the cytosol. Succinate:CoA ligase (ADP-forming) (EC 6.2.1.5), encoded by MDA3823080.1.
- CoA + 2-Oxoglutarate + 2 Oxidizedferredoxin -> CO2 + H+ + Succinyl-CoA + 2 Reducedferredoxin in the cytosol. 2-oxoglutarate:ferredoxin oxidoreductase (decarboxylating) (EC 1.2.7.3), encoded by MDA3823816.1 or MDA3823816.1 or MDA3823817.1.
- 3-Carboxy-1-hydroxypropyl-ThPP + Lipoamide <-> S-Succinyldihydrolipoamide + TPP in the cytosol. 3-Carboxy-1-hydroxypropyl-ThPP:lipoamde (EC 1.2.4.2), encoded by MDA3821465.1.
- 2-Oxoglutarate + TPP + H+ -> CO2 + 3-Carboxy-1-hydroxypropyl-ThPP in the cytosol. 2-Oxoglutarate:Thiamin diphosphate 2-oxidoreductase(decarboxylating (EC 1.2.4.2), encoded by MDA3821465.1.